Fructose and mannose metabolism in Bacillus weihenstephanensis (strain KBAB4)
Subsystem of Path2Models BMID000000141374, a genome-scale metabolic model of Bacillus weihenstephanensis (strain KBAB4). It holds 19 reactions and 21 genes.
The model assigns no subsystems; reactions are grouped by the KEGG pathway of their KEGG reaction, so a group may be only a fragment of its pathway. Arrows are two-way because the pipeline did not curate directions.

- D-fructofuranose 1,6-bisphosphate(4-) <=> D-glyceraldehyde 3-phosphate + glycerone phosphate in the intracellular. D-fructose-1,6-bisphosphate D-glyceraldehyde-3-phosphate-lyase (glycerone-phosphate-forming) (EC 4.1.2.13), encoded by BcerKBAB4_5133 or MetaCyc_GHRU_2891_MONOMER or MetaCyc_GHRU_5277_MONOMER.
- glycerone phosphate <=> D-glyceraldehyde 3-phosphate in the intracellular. D-glyceraldehyde-3-phosphate aldose-ketose-isomerase (EC 5.3.1.1), encoded by BcerKBAB4_4929 or MetaCyc_GHRU_5073_MONOMER.
- D-glyceraldehyde + glycerone phosphate <=> D-fructofuranose 1-phosphate(2-) in the intracellular. D-Fructose 1-phosphate D-glyceraldehyde-3-phosphate-lyase (EC 4.1.2.13), encoded by BcerKBAB4_5133 or MetaCyc_GHRU_2891_MONOMER or MetaCyc_GHRU_5277_MONOMER.
- 2 H(+) + Protein histidine + D-fructofuranose 1-phosphate(2-) <=> beta-D-fructofuranose + Protein N(pi)-phospho-L-histidine in the intracellular. Protein-N(pai)-phosphohistidine:sugar N(pai)-phosphotransferase (EC 2.7.1.69), encoded by BcerKBAB4_3482.
- H(+) + ADP + D-fructofuranose 1-phosphate(2-) <=> beta-D-fructofuranose + ATP in the intracellular. ATP:D-fructose 1-phosphotransferase (EC 2.7.1.3), encoded by BcerKBAB4_3482.
- H(+) + ADP + beta-D-fructofuranose 6-phosphate(2-) <=> beta-D-fructofuranose + ATP in the intracellular. ATP:D-fructose 6-phosphotransferase (EC 2.7.1.1, 2.7.1.4), no gene assigned.
- H(+) + D-fructofuranose 1,6-bisphosphate(4-) + ADP <=> ATP + D-fructofuranose 1-phosphate(2-) in the intracellular. ATP:D-fructose-1-phosphate 6-phosphotransferase (EC 2.7.1.56), encoded by BcerKBAB4_3483 or MetaCyc_GHRU_3598_MONOMER.
- (S)-lactaldehyde + glycerone phosphate <=> L-fuculose 1-phosphate(2-) in the intracellular. L-Fuculose-1-phosphate lactaldehyde-lyase (EC 4.1.2.17), encoded by BcerKBAB4_0328 or MetaCyc_GHRU_401_MONOMER.
- H(+) + D-fructofuranose 1,6-bisphosphate(4-) + ADP <=> ATP + beta-D-fructofuranose 6-phosphate(2-) in the intracellular. ATP:D-fructose-6-phosphate 1-phosphotransferase (EC 2.7.1.11), encoded by BcerKBAB4_4429 or BcerKBAB4_4783 or BcerKBAB4_5131 or MetaCyc_GHRU_4547_MONOMER.
- H2O + D-fructofuranose 1,6-bisphosphate(4-) <=> beta-D-fructofuranose 6-phosphate(2-) + phosphate in the intracellular. D-Fructose-1,6-bisphosphate 1-phosphohydrolase (EC 3.1.3.11), encoded by BcerKBAB4_4783 or BcerKBAB4_5131 or BcerKBAB4_4429 or MetaCyc_GHRU_4926_MONOMER or MetaCyc_GHRU_5275_MONOMER.
- H(+) + D-fructofuranose 1,6-bisphosphate(4-) + phosphate <=> diphosphate(3-) + beta-D-fructofuranose 6-phosphate(2-) in the intracellular. diphosphate:D-fructose-6-phosphate 1-phosphotransferase (EC 2.7.1.90), encoded by BcerKBAB4_4429 or BcerKBAB4_4783 or BcerKBAB4_5131.
- H(+) + GTP + alpha-D-mannose 1-phosphate(2-) <=> diphosphate(3-) + GDP-alpha-D-mannose in the intracellular. GTP:alpha-D-mannose-1-phosphate guanylyltransferase (EC 2.7.7.13), encoded by BcerKBAB4_4120.
- GDP(2-) + 1,4-beta-D-Mannan <=> 1,4-beta-D-Mannan + GDP-alpha-D-mannose in the intracellular. GDPmannose:mannan 1,4-beta-D-mannosyltransferase (EC 2.4.1.-), encoded by BcerKBAB4_5214.
- mannan + GDP-alpha-D-mannose <=> mannan + GDP(2-) in the intracellular. R00887 (EC 2.4.1.-), encoded by BcerKBAB4_5214.
- H(+) + GDP-alpha-D-mannose + phosphate <=> H(+) + GDP(2-) + alpha-D-mannose 1-phosphate(2-) in the intracellular. GDP:D-mannose-1-phosphate guanylyltransferase (EC 2.7.7.22), encoded by BcerKBAB4_4120.
- alpha-D-mannose 1-phosphate(2-) <=> D-mannopyranose 6-phosphate(2-) in the intracellular. D-mannose 6-phosphate 1,6-phosphomutase (EC 5.4.2.8), encoded by BcerKBAB4_4120.
- H2O + 2 NAD(+) + GDP-alpha-D-mannose <=> 3 H(+) + 2 NADH(2-) + GDP-D-mannuronate in the intracellular. GDP-D-mannose:NAD+ 6-oxidoreductase (EC 1.1.1.132), encoded by MetaCyc_GHRU_5664_MONOMER or MetaCyc_GHRU_496_MONOMER.
- H(+) + NADPH + L-sorbose 1-phosphate <=> D-glucitol 6-phosphate + NADP(+) in the intracellular. R03234 (EC 1.1.1.-), encoded by BcerKBAB4_3485.
- L-rhamnofuranose <=> L-rhamnopyranose in the intracellular. R02438, no gene assigned.